preQ0 biosynthesis in Diaphorobacter nitroreducens
Subsystem of Diaphorobacter-nitroreducens (paromita98/RECONSTRUCTION-OF-GENOME-SCALE-METABOLIC-MODEL), a genome-scale metabolic model of Diaphorobacter nitroreducens. It holds 5 reactions.

reaction | equation | compartment | EC | gene rule | PMID
GTP 7,8-8,9-dihydrolase | H2O + GTP => 2 H+ + Formate + 7,8-Dihydroneopterin 3'-triphosphate | cytosol | 3.5.4.16 | - | -
formamidopyrimidine nucleoside triphosphate amidohydrolase | H2O + Formamidopyrimidine nucleoside triphosphate <=> H+ + Formate + 2,5-Diaminopyrimidine nucleoside triphosphate | cytosol | 3.5.4.16 | - | -
2,5-Diaminopyrimidine nucleoside triphosphate mutase | 2,5-Diaminopyrimidine nucleoside triphosphate <=> 2,5-Diamino-6-(5'-triphosphoryl-3',4'-trihydroxy-2'-oxopentyl)- amino-4-oxopyrimidine | cytosol | 3.5.4.16 | - | -
2-Amino-4-hydroxy-6-(erythro-1,2,3-trihydroxypropyl) dihydropteridine triphosphate hydrolase | 2,5-Diamino-6-(5'-triphosphoryl-3',4'-trihydroxy-2'-oxopentyl)- amino-4-oxopyrimidine => H2O + 7,8-Dihydroneopterin 3'-triphosphate | cytosol | 3.5.4.16 | - | -
GTP 8,9-hydrolase | H2O + GTP => H+ + Formamidopyrimidine nucleoside triphosphate | cytosol | 3.5.4.16 | - | -